Metabolic pathways - Mandrillus leucophaeus (drill) (part 5 of 15)
KEGG pathway mleu01100
Organism: Mandrillus leucophaeus (drill) (Eukaryotes > Animals > Mammals > Primates)
Projected from a reference pathway through KEGG orthologs, so not all of it need apply to this organism.

[Coenzyme A biosynthesis, pantothenate => CoA (module M00120, complete in this genome)]
Step 4: Pantetheine 4'-phosphate <=> Dephospho-CoA. ATP + Pantetheine 4'-phosphate <=> Diphosphate + Dephospho-CoA (R03035, EC 2.7.7.3). Catalysed by phosphopantetheine adenylyltransferase / dephospho-CoA kinase: COASY (105552954).
Step 5: Dephospho-CoA <=> CoA. ATP + Dephospho-CoA <=> ADP + CoA (R00130, EC 2.7.1.24). Catalysed by phosphopantetheine adenylyltransferase / dephospho-CoA kinase: COASY.

[Sphingosine biosynthesis (module M00099, complete in this genome)]
Step 1: Palmitoyl-CoA <=> 3-Dehydrosphinganine. Palmitoyl-CoA + L-Serine <=> 3-Dehydrosphinganine + CoA + CO2 (R01281, EC 2.3.1.50). Catalysed by serine palmitoyltransferase: SPTLC2 (105545359), SPTLC1 (105547547), SPTLC3 (105552996).
Step 2: 3-Dehydrosphinganine <=> Sphinganine. Sphinganine + NADP+ <=> 3-Dehydrosphinganine + NADPH + H+ (R02978, EC 1.1.1.102). Catalysed by 3-dehydrosphinganine reductase: KDSR (105535164).
Step 3: Sphinganine <=> Dihydroceramide. Acyl-CoA + Sphinganine <=> CoA + Dihydroceramide (R06517, EC 2.3.1.291, 2.3.1.297, 2.3.1.298, 2.3.1.299). Catalysed by sphingoid base N-stearoyltransferase: CERS1 (105547166); sphingoid base N-palmitoyltransferase: CERS5 (105528019), CERS6 (105545301); very-long-chain ceramide synthase: CERS2 (105534749); very-long-chain ceramide synthase / ultra-long-chain ceramide synthase: CERS3 (105528481).
Step 4: Dihydroceramide <=> N-Acylsphingosine. Dihydroceramide + 2 Ferrocytochrome b5 + Oxygen + 2 H+ <=> N-Acylsphingosine + 2 Ferricytochrome b5 + 2 H2O (R06519, EC 1.14.19.17). Catalysed by sphingolipid 4-desaturase/C4-monooxygenase: DEGS2 (105547987), DEGS1 (105554481).
Step 5: N-Acylsphingosine <=> Sphingosine. N-Acylsphingosine + H2O <=> Fatty acid + Sphingosine (R01494, EC 3.5.1.23). Catalysed by alkaline ceramidase: ACER1 (105530065), ACER2 (105548580); acid ceramidase: ASAH1 (105539387); neutral ceramidase: ASAH2 (105546949).

[Keratan sulfate degradation (module M00079, complete in this genome)]
Step 1: Keratan sulfate <=> (Gal)2 (GlcNAc)2 (S)3. Reaction R07805. No gene is listed for this step.
Step 2: (Gal)2 (GlcNAc)2 (S)3 <=> (Gal)2 (GlcNAc)2 (S)2. G01945 + H2O <=> G01977 + Sulfate (R07806, EC 3.1.6.4). Catalysed by N-acetylgalactosamine-6-sulfatase: GALNS (105533415).
Step 3: (Gal)2 (GlcNAc)2 (S)2 <=> (Gal)1 (GlcNAc)2 (S)2. G01977 + H2O <=> G13073 + D-Galactose (R07807, EC 3.2.1.23). Catalysed by beta-galactosidase: GLB1 (105554504).
Step 4: (Gal)1 (GlcNAc)2 (S)2 <=> (Gal)1 (GlcNAc)2 (S)1. G13073 + H2O <=> G13074 + Sulfate (R07808, EC 3.1.6.14). Catalysed by N-acetylglucosamine-6-sulfatase: GNS.
Step 5: (Gal)1 (GlcNAc)2 (S)1 <=> (Gal)1 (GlcNAc)1 (S)1. G13074 + H2O <=> G01391 + N-Acetyl-D-glucosamine (R07809, EC 3.2.1.52). Catalysed by hexosaminidase: HEXA (105538684), HEXB (105551379).
  Alternative to steps 4-5: (Gal)1 (GlcNAc)2 (S)2 <=> (Gal)1 (GlcNAc)1 (S)1. G13073 + H2O <=> G01391 + N-Acetyl-D-glucosamine 6-sulfate (R07810, EC 3.2.1.52). Catalysed by hexosaminidase: HEXA, HEXB.

[Molybdenum cofactor biosynthesis, GTP => molybdenum cofactor (module M00880, complete in this genome)]
Step 1: GTP <=> (8S)-3',8-Cyclo-7,8-dihydroguanosine 5'-triphosphate. GTP + S-Adenosyl-L-methionine + Reduced acceptor <=> (8S)-3',8-Cyclo-7,8-dihydroguanosine 5'-triphosphate + 5'-Deoxyadenosine + L-Methionine + Acceptor (R09394, EC 4.1.99.22). Catalysed by GTP 3',8-cyclase / cyclic pyranopterin monophosphate synthase: MOCS1 (105544265).
Step 2: (8S)-3',8-Cyclo-7,8-dihydroguanosine 5'-triphosphate <=> Precursor Z. (8S)-3',8-Cyclo-7,8-dihydroguanosine 5'-triphosphate + H2O <=> Precursor Z + Diphosphate (R11372, EC 4.6.1.17). Catalysed by GTP 3',8-cyclase / cyclic pyranopterin monophosphate synthase: MOCS1.
Step 3: Precursor Z <=> Molybdopterin. Precursor Z + 2 Thiocarboxy-[sulfur-carrier protein] <=> Molybdopterin + 2 Sulfur-carrier protein (R09395, EC 2.8.1.12). Catalysed by molybdopterin synthase catalytic subunit: MOCS2 (105552099).
Step 4: Molybdopterin <=> Adenylated molybdopterin. ATP + Molybdopterin <=> Diphosphate + Adenylated molybdopterin (R09726, EC 2.7.7.75). Catalysed by gephyrin: GPHN (105549628).
Step 5: Adenylated molybdopterin <=> Molybdoenzyme molybdenum cofactor. Adenylated molybdopterin + Molybdate <=> Molybdoenzyme molybdenum cofactor + AMP + H2O (R09735, EC 2.10.1.1). Catalysed by gephyrin: GPHN.

[Guanine ribonucleotide degradation, GMP => Urate (module M00959, complete in this genome)]
Step 1: GMP <=> Guanosine. GMP + H2O <=> Guanosine + Orthophosphate (R01227, EC 3.1.3.5). Catalysed by 5'-nucleotidase: NT5C, 105533091, NT5M, NT5C2, NT5C1A; 5'-nucleotidase: NT5E.
Step 2: Guanosine <=> Guanine. Guanosine + Orthophosphate <=> Guanine + alpha-D-Ribose 1-phosphate (R02147, EC 2.4.2.1). Catalysed by purine-nucleoside phosphorylase: PNP; purine-nucleoside/S-methyl-5'-thioadenosine phosphorylase / adenosine deaminase: LACC1.
Step 3: Guanine <=> Xanthine. Guanine + H2O <=> Xanthine + Ammonia (R01676, EC 3.5.4.3). Catalysed by guanine deaminase: GDA (105528408).
Step 4: Xanthine <=> Urate. Reaction R02103 (XDH), as in step 7 of module M00958. Alternatively: Reaction R02107 (XDH), as in step 7 of module M00958.

[C21-Steroid hormone biosynthesis, progesterone => cortisol/cortisone (module M00109, complete in this genome)]
Step 1: Progesterone <=> 17alpha-Hydroxyprogesterone. Progesterone + [Reduced NADPH---hemoprotein reductase] + Oxygen <=> 17alpha-Hydroxyprogesterone + [Oxidized NADPH---hemoprotein reductase] + H2O (R02211, EC 1.14.14.19). Catalysed by steroid 17alpha-monooxygenase / 17alpha-hydroxyprogesterone deacetylase: CYP17A1.
Step 2: 17alpha-Hydroxyprogesterone <=> 11-Deoxycortisol. Reaction R03326. No gene is listed for this step.
Step 3: 11-Deoxycortisol <=> Cortisol. 11-Deoxycortisol + 2 Reduced ferredoxin + Oxygen + 2 H+ <=> Cortisol + 2 Oxidized ferredoxin + H2O (R02843, EC 1.14.15.4). Catalysed by steroid 11beta-monooxygenase: CYP11B1 (105536287); steroid 11beta-monooxygenase / corticosterone 18-monooxygenase: CYP11B2 (105536288).
Step 4: Cortisol <=> Cortisone. Cortisol + NAD+ <=> Cortisone + NADH + H+ (R02834, EC 1.1.1.-). Catalysed by corticosteroid 11-beta-dehydrogenase isozyme 2: HSD11B2 (105551461). Alternatively: Cortisol + NADP+ <=> Cortisone + NADPH + H+ (R02836, EC 1.1.1.146). Catalysed by corticosteroid 11-beta-dehydrogenase isozyme 1: HSD11B1L (105530051), HSD11B1 (105536419).

[Thyroid hormone biosynthesis, tyrosine => triiodothyronine/thyroxine (module M00043, complete in this genome)]
Step 1: L-Tyrosine <=> 3-Iodo-L-tyrosine. Hydroiodic acid + 3-Iodo-L-tyrosine <=> Iodine + L-Tyrosine (R03539, EC 1.11.1.8). Catalysed by thyroid peroxidase: TPO (105546350).
Step 2: 3-Iodo-L-tyrosine <=> 3,5-Diiodo-L-tyrosine. Hydroiodic acid + 3,5-Diiodo-L-tyrosine <=> 3-Iodo-L-tyrosine + Iodine (R03973, EC 1.11.1.8). Catalysed by thyroid peroxidase: TPO.
Step 3: 3,5-Diiodo-L-tyrosine <=> Triiodothyronine. 3-Iodo-L-tyrosine + 3,5-Diiodo-L-tyrosine + Hydrogen peroxide <=> Triiodothyronine + Dehydroalanine + 2 H2O (R03953, EC 1.11.1.8). Catalysed by thyroid peroxidase: TPO.
Step 4: From the product of step 2: 3,5-Diiodo-L-tyrosine <=> Thyroxine. 2 3,5-Diiodo-L-tyrosine + Hydrogen peroxide <=> Thyroxine + Dehydroalanine + 2 H2O (R03208, EC 1.11.1.8). Catalysed by thyroid peroxidase: TPO.

[Methionine degradation (module M00035, complete in this genome)]
Step 1: L-Methionine <=> S-Adenosyl-L-methionine. Reaction R00177 (MAT2A, MAT1A, MAT2B), as in step 1 of module M00034.
Step 2: S-Adenosyl-L-methionine <=> S-Adenosyl-L-homocysteine. S-Adenosyl-L-methionine + DNA cytosine <=> S-Adenosyl-L-homocysteine + 5-Methylcytosine in DNA (R04858, EC 2.1.1.37). Catalysed by DNA (cytosine-5)-methyltransferase 1: DNMT1 (105550103); DNA (cytosine-5)-methyltransferase 3: DNMT3A (105534018).
Step 3: S-Adenosyl-L-homocysteine <=> L-Homocysteine. S-Adenosyl-L-homocysteine + H2O <=> Adenosine + L-Homocysteine (R00192, EC 3.13.2.1). Catalysed by adenosylhomocysteinase: AHCYL1 (105531933), AHCY (105533862), AHCYL2 (105550832).
Step 4: L-Serine + L-Homocysteine <=> L-Cystathionine. L-Serine + L-Homocysteine <=> L-Cystathionine + H2O (R01290, EC 4.2.1.22). Catalysed by cystathionine beta-synthase: 105555593.

[Adenine ribonucleotide biosynthesis, IMP => ADP,ATP (module M00049, complete in this genome)]
Step 1: IMP <=> N6-(1,2-Dicarboxyethyl)-AMP. GTP + IMP + L-Aspartate <=> GDP + Orthophosphate + N6-(1,2-Dicarboxyethyl)-AMP (R01135, EC 6.3.4.4). Catalysed by adenylosuccinate synthase: ADSS2 (105540498), ADSS1 (105541732).
Step 2: N6-(1,2-Dicarboxyethyl)-AMP <=> AMP. N6-(1,2-Dicarboxyethyl)-AMP <=> Fumarate + AMP (R01083, EC 4.3.2.2). Catalysed by adenylosuccinate lyase: ADSL.
Step 3: AMP => ADP. ATP + AMP <=> 2 ADP (R00127, EC 2.7.4.3). Catalysed by adenylate kinase: 105530121, 105531589, AK2 (105535085), AK5 (105538140), AK4 (105543525), AK1 (105545295), AK7 (105547995), 105548730; adenylate kinase: AK6 (105543377); adenylate/nucleoside-diphosphate kinase: AK9. Alternatively: Nucleoside triphosphate + AMP <=> NDP + ADP (R00333, EC 2.7.4.10). Catalysed by nucleoside-triphosphate--adenylate kinase: AK3 (105545434).
Step 4: ADP <=> ATP. ATP + NDP <=> ADP + Nucleoside triphosphate (R00331, EC 2.7.4.6). Catalysed by nucleoside-diphosphate kinase: NME4, NME7, NME6, 105553236, NME1, 105554862; adenylate/nucleoside-diphosphate kinase: AK9.

[Inositol phosphate metabolism, PI=> PIP2 => Ins(1,4,5)P3 => Ins(1,3,4,5)P4 (module M00130, complete in this genome)]
Step 1: 1-Phosphatidyl-D-myo-inositol <=> 1-Phosphatidyl-1D-myo-inositol 4-phosphate. ATP + 1-Phosphatidyl-D-myo-inositol <=> ADP + 1-Phosphatidyl-1D-myo-inositol 4-phosphate (R03361, EC 2.7.1.67). Catalysed by phosphatidylinositol 4-kinase A: PI4KA (105544774); phosphatidylinositol 4-kinase type 2: PI4K2B (105530974), PI4K2A (105554340); phosphatidylinositol 4-kinase B: PI4KB (105534789).
Step 2: 1-Phosphatidyl-1D-myo-inositol 4-phosphate <=> 1-Phosphatidyl-D-myo-inositol 4,5-bisphosphate. ATP + 1-Phosphatidyl-1D-myo-inositol 4-phosphate <=> ADP + 1-Phosphatidyl-D-myo-inositol 4,5-bisphosphate (R03469, EC 2.7.1.68). Catalysed by 1-phosphatidylinositol-4-phosphate 5-kinase: PIP5K1C (105530091), PIP5K1B (105532065), PIP5K1A (105534790); phosphatidylinositol-4-phosphate 5-kinase-like protein 1: PIP5KL1 (105545268).
Step 3: 1-Phosphatidyl-D-myo-inositol 4,5-bisphosphate <=> D-myo-Inositol 1,4,5-trisphosphate. 1-Phosphatidyl-D-myo-inositol 4,5-bisphosphate + H2O <=> D-myo-Inositol 1,4,5-trisphosphate + 1,2-Diacyl-sn-glycerol (R03435, EC 3.1.4.11). Catalysed by phosphatidylinositol phospholipase C, gamma-1: PLCG1 (105535768); phosphatidylinositol phospholipase C, delta: PLCD4 (105528040), PLCD3 (105543826), PLCD1 (105553433); phosphatidylinositol phospholipase C, beta: PLCB2 (105546224), PLCB3 (105549095), PLCB1 (105552818), PLCB4 (105553023); phosphatidylinositol phospholipase C, gamma-2: PLCG2 (105546817); phosphatidylinositol phospholipase C, epsilon: PLCE1 (105545516); phosphatidylinositol phospholipase C, zeta: PLCZ1 (105536170); phosphatidylinositol phospholipase C, eta: PLCH2 (105544671), PLCH1 (105552395).
Step 4: D-myo-Inositol 1,4,5-trisphosphate <=> 1D-myo-Inositol 1,3,4,5-tetrakisphosphate. ATP + D-myo-Inositol 1,4,5-trisphosphate <=> ADP + 1D-myo-Inositol 1,3,4,5-tetrakisphosphate (R03433, EC 2.7.1.127). Catalysed by 1D-myo-inositol-triphosphate 3-kinase: ITPKC (105542607), ITPKA (105546156), ITPKB (105552346).

[Inositol phosphate metabolism, Ins(1,3,4,5)P4 => Ins(1,3,4)P3 => myo-inositol (module M00131, complete in this genome)]
Step 1: 1D-myo-Inositol 1,3,4,5-tetrakisphosphate <=> 1D-myo-Inositol 1,3,4-trisphosphate. 1D-myo-Inositol 1,3,4,5-tetrakisphosphate + H2O <=> 1D-myo-Inositol 1,3,4-trisphosphate + Orthophosphate (R03430, EC 3.1.3.56). Catalysed by inositol polyphosphate 5-phosphatase INPP5A: INPP5A (105540285); inositol polyphosphate 5-phosphatase INPP5J/K: INPP5J (105538967), INPP5K (105553494).
Step 2: 1D-myo-Inositol 1,3,4-trisphosphate <=> D-myo-Inositol 3,4-bisphosphate. 1D-myo-Inositol 1,3,4-trisphosphate + H2O <=> D-myo-Inositol 3,4-bisphosphate + Orthophosphate (R03427, EC 3.1.3.57). Catalysed by inositol polyphosphate 1-phosphatase: INPP1 (105535225).
Step 3: D-myo-Inositol 3,4-bisphosphate <=> 1D-myo-Inositol 3-phosphate. D-myo-Inositol 3,4-bisphosphate + H2O <=> 1D-myo-Inositol 3-phosphate + Orthophosphate (R04372, EC 3.1.3.66). Catalysed by inositol polyphosphate-4-phosphatase: INPP4A (105531652), INPP4B (105532234).
Step 4: 1D-myo-Inositol 3-phosphate <=> myo-Inositol. 1D-myo-Inositol 3-phosphate + H2O <=> myo-Inositol + Orthophosphate (R01187, EC 3.1.3.25). Catalysed by myo-inositol-1(or 4)-monophosphatase: IMPA2 (105542394), IMPA1 (105546527).

[Melatonin biosynthesis, animals, tryptophan => serotonin => melatonin (module M00037, complete in this genome)]
Step 1: L-Tryptophan <=> 5-Hydroxy-L-tryptophan. Tetrahydrobiopterin + L-Tryptophan + Oxygen <=> 5-Hydroxy-L-tryptophan + Dihydrobiopterin + H2O (R01814, EC 1.14.16.4). Catalysed by tryptophan 5-monooxygenase: TPH2 (105538610), TPH1 (105548757).
Step 2: 5-Hydroxy-L-tryptophan <=> Serotonin. 5-Hydroxy-L-tryptophan <=> Serotonin + CO2 (R02701, EC 4.1.1.28). Catalysed by aromatic-L-amino-acid/L-tryptophan decarboxylase: DDC.
Step 3: Serotonin <=> N-Acetylserotonin. Acetyl-CoA + Serotonin <=> CoA + N-Acetylserotonin (R02911, EC 2.3.1.87). Catalysed by arylalkylamine N-acetyltransferase: AANAT (105542397).
Step 4: N-Acetylserotonin <=> Melatonin. S-Adenosyl-L-methionine + N-Acetylserotonin <=> S-Adenosyl-L-homocysteine + Melatonin (R03130, EC 2.1.1.4). Catalysed by acetylserotonin O-methyltransferase: ASMT (105537122).

[Histidine degradation, histidine => N-formiminoglutamate => glutamate (module M00045, complete in this genome)]
Step 1: L-Histidine <=> Urocanate. L-Histidine <=> Urocanate + Ammonia (R01168, EC 4.3.1.3). Catalysed by histidine ammonia-lyase: HAL (105546973).
Step 2: Urocanate <=> 4-Imidazolone-5-propanoate. 4-Imidazolone-5-propanoate <=> Urocanate + H2O (R02914, EC 4.2.1.49). Catalysed by urocanate hydratase: UROC1 (105533160).
Step 3: 4-Imidazolone-5-propanoate <=> N-Formimino-L-glutamate. 4-Imidazolone-5-propanoate + H2O <=> N-Formimino-L-glutamate (R02288, EC 3.5.2.7). Catalysed by imidazolonepropionase: AMDHD1 (105546974).
Step 4: N-Formimino-L-glutamate <=> N-Formyl-L-glutamate. Reaction R02286. No gene is listed for this step.
Step 5: N-Formyl-L-glutamate <=> L-Glutamate. Reaction R00525. No gene is listed for this step.
  Alternative to steps 4-5: N-Formimino-L-glutamate <=> L-Glutamate. 5-Formiminotetrahydrofolate + L-Glutamate <=> Tetrahydrofolate + N-Formimino-L-glutamate (R02287, EC 2.1.2.5). Catalysed by glutamate formiminotransferase / formiminotetrahydrofolate cyclodeaminase: FTCD (105551561).

[Glycine cleavage system (module M00621, complete in this genome)]
Step 1: Glycine + Lipoylprotein <=> [Protein]-S8-aminomethyldihydrolipoyllysine + CO2 (R03425, EC 1.4.4.2). Catalysed by glycine cleavage system P protein (glycine dehydrogenase): GLDC (105531881).
Step 2: [Protein]-S8-aminomethyldihydrolipoyllysine + Tetrahydrofolate <=> Dihydrolipoylprotein + 5,10-Methylenetetrahydrofolate + Ammonia (R04125, EC 2.1.2.10). Catalysed by glycine cleavage system T protein (aminomethyltransferase): AMT (105540347).
Step 3: Dihydrolipoylprotein <=> Lipoylprotein. Dihydrolipoylprotein + NAD+ <=> Lipoylprotein + NADH + H+ (R03815, EC 1.8.1.4). Catalysed by dihydrolipoyl dehydrogenase: DLD.
Step 4: From the substrate of step 2: Glycine + Tetrahydrofolate <=> Ammonia + 5,10-Methylenetetrahydrofolate. Glycine + Tetrahydrofolate + NAD+ <=> 5,10-Methylenetetrahydrofolate + Ammonia + CO2 + NADH + H+ (R01221, EC 1.4.1.27). Catalysed by glycine cleavage system P protein (glycine dehydrogenase): GLDC; dihydrolipoyl dehydrogenase: DLD; glycine cleavage system T protein (aminomethyltransferase): AMT; glycine cleavage system H protein: 105532556, 105543030.

[Galactose degradation, Leloir pathway, galactose => alpha-D-glucose-1P (module M00632, complete in this genome)]
Step 1: D-Galactose <=> alpha-D-Galactose (R10619, EC 5.1.3.3). Catalysed by aldose 1-epimerase: GALM (105551903).
Step 2: alpha-D-Galactose <=> alpha-D-Galactose 1-phosphate. ATP + alpha-D-Galactose <=> ADP + alpha-D-Galactose 1-phosphate (R01092, EC 2.7.1.6). Catalysed by galactokinase: GALK1 (105528656).
Step 3: alpha-D-Galactose 1-phosphate + UDP-glucose <=> UDP-alpha-D-galactose + D-Glucose 1-phosphate. UDP-glucose + alpha-D-Galactose 1-phosphate <=> D-Glucose 1-phosphate + UDP-alpha-D-galactose (R00955, EC 2.7.7.12). Catalysed by UDPglucose--hexose-1-phosphate uridylyltransferase: GALT (105539680).
Step 4: UDP-alpha-D-galactose <=> UDP-glucose. UDP-glucose <=> UDP-alpha-D-galactose (R00291, EC 5.1.3.2). Catalysed by UDP-glucose 4-epimerase: GALE (105538094).

[Sulfoglycolipids biosynthesis, ceramide/1-alkyl-2-acylglycerol => sulfatide/seminolipid (module M00067, complete in this genome)]
Step 1: N-Acylsphingosine <=> Galactosylceramide. UDP-alpha-D-galactose + N-Acylsphingosine <=> UDP + Galactosylceramide (R01500, EC 2.4.1.47). Catalysed by ceramide galactosyltransferase: UGT8 (105553404).
Step 2: Galactosylceramide <=> Sulfatide. 3'-Phosphoadenylyl sulfate + Galactosylceramide <=> Adenosine 3',5'-bisphosphate + Sulfatide (R04017, EC 2.8.2.11). Catalysed by galactosylceramide sulfotransferase: GAL3ST1 (105538980).
Step 3: New starting compound: 1-Alkyl-2-acylglycerol <=> Galactosyl-1-alkyl-2-acylglycerol. 1-Alkyl-2-acylglycerol + UDP-alpha-D-galactose <=> Galactosyl-1-alkyl-2-acylglycerol + UDP (R10804, EC 2.4.1.47). Catalysed by ceramide galactosyltransferase: UGT8.
Step 4: Galactosyl-1-alkyl-2-acylglycerol <=> Seminolipid. 3'-Phosphoadenylyl sulfate + Galactosyl-1-alkyl-2-acylglycerol <=> Adenosine 3',5'-bisphosphate + Seminolipid (R10805, EC 2.8.2.11). Catalysed by galactosylceramide sulfotransferase: GAL3ST1.

[Dermatan sulfate degradation (module M00076, complete in this genome)]
Step 1: Dermatan sulfate <=> (GalNAc)2 (GlcA)1 (LIdoA)1 (S)3. Reaction R07820. No gene is listed for this step.
Step 2: (GalNAc)2 (GlcA)1 (LIdoA)1 (S)3 <=> (GalNAc)2 (GlcA)1 (LIdoA)1 (S)2. G13041 + H2O <=> G13042 + Sulfate (R07821, EC 3.1.6.13). Catalysed by iduronate 2-sulfatase: IDS.
Step 3: (GalNAc)2 (GlcA)1 (LIdoA)1 (S)2 <=> (GalNAc)2 (GlcA)1 (S)2. G13042 + H2O <=> G12336 + L-Iduronic acid (R07822, EC 3.2.1.76). Catalysed by L-iduronidase: IDUA.
Step 4: (GalNAc)2 (GlcA)1 (S)2 <=> (GalNAc)2 (GlcA)1 (S)1. G12336 + H2O <=> G13043 + Sulfate (R07823, EC 3.1.6.12). Catalysed by arylsulfatase B: ARSB (105548285).
Step 5: (GalNAc)2 (GlcA)1 (S)1 <=> DWA-2. G13043 + H2O <=> DWA-2 + N-Acetylgalactosamine (R07824, EC 3.2.1.35). Catalysed by hyaluronoglucosaminidase: HYAL2 (105548980), HYAL1 (105548981), HYAL3 (105548985), SPAM1 (105550877), HYAL4 (105550878), 105550925.

[Fatty acid biosynthesis, initiation (module M00082, complete in this genome)]
Step 1: Acetyl-CoA <=> Malonyl-CoA. ATP + Acetyl-CoA + HCO3- <=> ADP + Orthophosphate + Malonyl-CoA (R00742, EC 6.4.1.2). Catalysed by acetyl-CoA carboxylase / biotin carboxylase 2: 105534647; acetyl-CoA carboxylase / biotin carboxylase 1: ACACA (105546896).
Step 2: Malonyl-CoA <=> Malonyl-[acyl-carrier protein]. Malonyl-CoA + Acyl-carrier protein <=> CoA + Malonyl-[acyl-carrier protein] (R01626, EC 2.3.1.39, 2.3.1.85). Catalysed by [acyl-carrier-protein] S-malonyltransferase: MCAT (105542482); fatty acid synthase, animal type: FASN.
Step 3: From the substrate of step 1: Acetyl-CoA <=> Acetyl-[acyl-carrier protein]. Acetyl-CoA + Acyl-carrier protein <=> CoA + Acetyl-[acyl-carrier protein] (R01624, EC 2.3.1.85). Catalysed by fatty acid synthase, animal type: FASN.
Step 4: Acetyl-[acyl-carrier protein] + Malonyl-[acyl-carrier protein] <=> Acetoacetyl-[acp]. Reaction R04355 (FASN, OXSM), as in step 1 of module M00083.

[Triacylglycerol biosynthesis (module M00089, complete in this genome)]
Step 1: sn-Glycerol 3-phosphate <=> 1-Acyl-sn-glycerol 3-phosphate. sn-Glycerol 3-phosphate + Acyl-CoA <=> 1-Acyl-sn-glycerol 3-phosphate + CoA (R00851, EC 2.3.1.15). Catalysed by glycerol-3-phosphate O-acyltransferase 1/2: GPAM (105530151), GPAT2 (105531710); glycerol-3-phosphate O-acyltransferase 3/4: GPAT3 (105543481), GPAT4 (105554924).
Step 2: 1-Acyl-sn-glycerol 3-phosphate <=> Phosphatidate. Phosphatidate + CoA <=> 1-Acyl-sn-glycerol 3-phosphate + Acyl-CoA (R02241, EC 2.3.1.51). Catalysed by lysophosphatidate acyltransferase: AGPAT1 (105531509), AGPAT2 (105543254); lysocardiolipin and lysophospholipid acyltransferase: LCLAT1 (105533944); lysophospholipid acyltransferase 1/2: MBOAT2 (105528540), MBOAT1 (105552483); lysophosphatidic acid acyltransferase / lysophosphatidylinositol acyltransferase: AGPAT4 (105534356), AGPAT3 (105555545); lysophosphatidiate acyltransferase: AGPAT5 (105550705).
Step 3: Phosphatidate <=> 1,2-Diacyl-sn-glycerol. Phosphatidate + H2O <=> 1,2-Diacyl-sn-glycerol + Orthophosphate (R02239, EC 3.1.3.4). Catalysed by phospholipid phosphatase: PLPP3 (105534909), PLPP2 (105548827), PLPP1 (105551500); phosphatidate phosphatase LPIN: LPIN1 (105528510), LPIN3 (105535765), LPIN2 (105551174).
Step 4: 1,2-Diacyl-sn-glycerol <=> Triacylglycerol. Triacylglycerol + CoA <=> 1,2-Diacyl-sn-glycerol + Acyl-CoA (R02251, EC 2.3.1.20). Catalysed by diacylglycerol O-acyltransferase 1: DGAT1 (105536363); diacylglycerol O-acyltransferase 2: DGAT2 (105555210); 2-acylglycerol O-acyltransferase 3: MOGAT3 (105543349).

[UDP-GlcNAc biosynthesis, eukaryotes, Fru-6P => UDP-GlcNAc (module M00892, complete in this genome)]
Step 1: D-Fructose 6-phosphate <=> D-Glucosamine 6-phosphate. L-Glutamine + D-Fructose 6-phosphate <=> L-Glutamate + D-Glucosamine 6-phosphate (R00768, EC 2.6.1.16). Catalysed by glutamine---fructose-6-phosphate transaminase (isomerizing): GFPT2 (105537273), GFPT1 (105543201).
Step 2: D-Glucosamine 6-phosphate <=> N-Acetyl-D-glucosamine 6-phosphate. Acetyl-CoA + D-Glucosamine 6-phosphate <=> CoA + N-Acetyl-D-glucosamine 6-phosphate (R02058, EC 2.3.1.4). Catalysed by glucosamine-phosphate N-acetyltransferase: GNPNAT1 (105553599).
Step 3: N-Acetyl-D-glucosamine 6-phosphate <=> N-Acetyl-alpha-D-glucosamine 1-phosphate (R08193, EC 5.4.2.3). Catalysed by phosphoacetylglucosamine mutase: PGM3 (105554641).
Step 4: N-Acetyl-alpha-D-glucosamine 1-phosphate <=> UDP-N-acetyl-alpha-D-glucosamine. UTP + N-Acetyl-alpha-D-glucosamine 1-phosphate <=> Diphosphate + UDP-N-acetyl-alpha-D-glucosamine (R00416, EC 2.7.7.23). Catalysed by UDP-N-acetylglucosamine/UDP-N-acetylgalactosamine diphosphorylase: UAP1L1 (105543277), UAP1 (105551013).

[Proline metabolism (module M00972, complete in this genome)]
Step 1: L-Ornithine <=> L-Glutamate 5-semialdehyde. L-Ornithine + 2-Oxoglutarate <=> L-Glutamate 5-semialdehyde + L-Glutamate (R00667, EC 2.6.1.13). Catalysed by ornithine--oxo-acid transaminase: OAT (105544131).
Step 2: L-Glutamate 5-semialdehyde <=> (S)-1-Pyrroline-5-carboxylate. L-Glutamate 5-semialdehyde <=> (S)-1-Pyrroline-5-carboxylate + H2O (R03314). Non-enzymatic.
Step 3: (S)-1-Pyrroline-5-carboxylate <=> L-Proline. L-Proline + NAD+ <=> (S)-1-Pyrroline-5-carboxylate + NADH + H+ (R01248, EC 1.5.1.2). Catalysed by pyrroline-5-carboxylate reductase: PYCR3 (105536299), PYCR1 (105551456), PYCR2 (105552332). Alternatively: L-Proline + NADP+ <=> (S)-1-Pyrroline-5-carboxylate + NADPH + H+ (R01251, EC 1.5.1.2). Catalysed by pyrroline-5-carboxylate reductase: PYCR3, PYCR1, PYCR2.
Step 4: L-Proline <=> (S)-1-Pyrroline-5-carboxylate. L-Proline + Quinone <=> (S)-1-Pyrroline-5-carboxylate + Hydroquinone (R01253, EC 1.5.5.2). Catalysed by proline dehydrogenase: 105542912.

[GPI-anchor remodeling (module M00983, complete in this genome)]
Step 1: C22970 <=> C22971. C22970 + H2O <=> C22971 + Hexadecanoic acid (R13398, EC 3.-.-.-). Catalysed by GPI inositol-deacylase: PGAP1 (105551792).
Step 2: C22971 <=> C22963. C22971 + H2O <=> C22963 + Ethanolamine phosphate (R13399, EC 3.1.-.-). Catalysed by ethanolamine phosphate phosphodiesterase: MPPE1 (105542382).
Step 3: C22963 <=> C22964. C22963 + H2O <=> C22964 + Unsaturated fatty acid (R13394, EC 3.1.1.-). Catalysed by post-GPI attachment to proteins factor 3: PGAP3 (105553064).
Step 4: C22964 <=> C22965. C22964 + Stearoyl-CoA <=> C22965 + CoA (R13396, EC 2.3.1.-). Catalysed by post-GPI attachment to proteins factor 2: PGAP2 (105549252).

[C21-Steroid hormone biosynthesis, progesterone => corticosterone/aldosterone (module M00108, complete in this genome)]
Step 1: Progesterone <=> 11-Deoxycorticosterone. Reaction R02213. No gene is listed for this step.
Step 2: 11-Deoxycorticosterone <=> Corticosterone. 11-Deoxycorticosterone + 2 Reduced ferredoxin + Oxygen + 2 H+ <=> Corticosterone + 2 Oxidized ferredoxin + H2O (R03851, EC 1.14.15.4). Catalysed by steroid 11beta-monooxygenase: CYP11B1; steroid 11beta-monooxygenase / corticosterone 18-monooxygenase: CYP11B2.
Step 3: Corticosterone <=> 18-Hydroxycorticosterone. Corticosterone + 2 Reduced adrenal ferredoxin + Oxygen + 2 H+ <=> 18-Hydroxycorticosterone + 2 Oxidized adrenal ferredoxin + H2O (R03262, EC 1.14.15.4, 1.14.15.5). Catalysed by steroid 11beta-monooxygenase / corticosterone 18-monooxygenase: CYP11B2.
Step 4: 18-Hydroxycorticosterone <=> Aldosterone. 18-Hydroxycorticosterone + Reduced adrenal ferredoxin + Oxygen <=> Aldosterone + Oxidized adrenal ferredoxin + 2 H2O (R03263, EC 1.14.15.4, 1.14.15.5). Catalysed by steroid 11beta-monooxygenase / corticosterone 18-monooxygenase: CYP11B2.

[Serine biosynthesis, glycerate-3P => serine (module M00020, complete in this genome)]
Step 1: 3-Phospho-D-glycerate <=> 3-Phosphonooxypyruvate. 3-Phospho-D-glycerate + NAD+ <=> 3-Phosphonooxypyruvate + NADH + H+ (R01513, EC 1.1.1.95). Catalysed by D-3-phosphoglycerate dehydrogenase / 2-oxoglutarate reductase: PHGDH (105537328).
Step 2: 3-Phosphonooxypyruvate <=> O-Phospho-L-serine. O-Phospho-L-serine + 2-Oxoglutarate <=> 3-Phosphonooxypyruvate + L-Glutamate (R04173, EC 2.6.1.52). Catalysed by phosphoserine aminotransferase: PSAT1 (105542496).
Step 3: O-Phospho-L-serine <=> L-Serine. O-Phospho-L-serine + H2O <=> L-Serine + Orthophosphate (R00582, EC 3.1.3.3). Catalysed by phosphoserine phosphatase: PSPH (105530985), 105532191.

[GABA (gamma-Aminobutyrate) shunt (module M00027, complete in this genome)]
Step 1: L-Glutamate <=> 4-Aminobutanoate. L-Glutamate <=> 4-Aminobutanoate + CO2 (R00261, EC 4.1.1.15). Catalysed by glutamate decarboxylase: GAD1 (105548080), 105553924, GAD2 (105555205).
Step 2: 4-Aminobutanoate <=> Succinate semialdehyde. 4-Aminobutanoate + 2-Oxoglutarate <=> Succinate semialdehyde + L-Glutamate (R01648, EC 2.6.1.19). Catalysed by 4-aminobutyrate aminotransferase / (S)-3-amino-2-methylpropionate transaminase: ABAT (105542602).
Step 3: Succinate semialdehyde <=> Succinate. Succinate semialdehyde + NAD+ + H2O <=> Succinate + NADH + H+ (R00713, EC 1.2.1.24). Catalysed by succinate-semialdehyde dehydrogenase: ALDH5A1 (105552497).

[C10-C20 isoprenoid biosynthesis, non-plant eukaryotes (module M00367, complete in this genome)]
Step 1: Dimethylallyl diphosphate + Isopentenyl diphosphate <=> Geranyl diphosphate. Dimethylallyl diphosphate + Isopentenyl diphosphate <=> Diphosphate + Geranyl diphosphate (R01658, EC 2.5.1.1). Catalysed by farnesyl diphosphate synthase: FDPS (105544858), 105554942; geranylgeranyl diphosphate synthase, type III: GGPS1 (105546229).
Step 2: Geranyl diphosphate + Isopentenyl diphosphate <=> trans,trans-Farnesyl diphosphate. Geranyl diphosphate + Isopentenyl diphosphate <=> Diphosphate + trans,trans-Farnesyl diphosphate (R02003, EC 2.5.1.10). Catalysed by farnesyl diphosphate synthase: FDPS, 105554942; geranylgeranyl diphosphate synthase, type III: GGPS1.
Step 3: trans,trans-Farnesyl diphosphate + Isopentenyl diphosphate <=> Geranylgeranyl diphosphate. trans,trans-Farnesyl diphosphate + Isopentenyl diphosphate <=> Diphosphate + Geranylgeranyl diphosphate (R02061, EC 2.5.1.29). Catalysed by geranylgeranyl diphosphate synthase, type III: GGPS1.

[Inositol phosphate metabolism, Ins(1,3,4)P3 => phytate (module M00132, complete in this genome)]
Step 1: 1D-myo-Inositol 1,3,4-trisphosphate <=> 1D-myo-Inositol 1,3,4,6-tetrakisphosphate. ATP + 1D-myo-Inositol 1,3,4-trisphosphate <=> ADP + 1D-myo-Inositol 1,3,4,6-tetrakisphosphate (R03429, EC 2.7.1.159). Catalysed by inositol-1,3,4-trisphosphate 5/6-kinase / inositol-tetrakisphosphate 1-kinase: ITPK1 (105547947).
Step 2: 1D-myo-Inositol 1,3,4,6-tetrakisphosphate <=> 1D-myo-Inositol 1,3,4,5,6-pentakisphosphate. ATP + 1D-myo-Inositol 1,3,4,6-tetrakisphosphate <=> ADP + 1D-myo-Inositol 1,3,4,5,6-pentakisphosphate (R03478, EC 2.7.1.140). Catalysed by inositol-polyphosphate multikinase: IPMK (105546996).
Step 3: 1D-myo-Inositol 1,3,4,5,6-pentakisphosphate <=> Phytic acid. Phytic acid + ADP <=> 1D-myo-Inositol 1,3,4,5,6-pentakisphosphate + ATP (R05202, EC 2.7.1.158). Catalysed by inositol-pentakisphosphate 2-kinase: IPPK (105551564).

[Glycosaminoglycan biosynthesis, chondroitin sulfate backbone (module M00058, complete in this genome)]
Step 1: (Gal)2 (GlcA)1 (Xyl)1 (Ser)1 <=> (Gal)2 (GalNAc)1 (GlcA)1 (Xyl)1 (Ser)1. UDP-N-acetyl-D-galactosamine + G00157 <=> UDP + G00158 (R05929, EC 2.4.1.174). Catalysed by chondroitin sulfate N-acetylgalactosaminyltransferase 1/2: CSGALNACT2 (105534463), CSGALNACT1 (105539379).
Step 2: (Gal)2 (GalNAc)1 (GlcA)1 (Xyl)1 (Ser)1 <=> (Gal)2 (GalNAc)1 (GlcA)2 (Xyl)1 (Ser)1. UDP-D-glucuronate + G00158 <=> UDP + G00159 (R05931, EC 2.4.1.226). Catalysed by chondroitin polymerizing factor: CHPF (105528073); chondroitin polymerizing factor 2: CHPF2 (105542695); chondroitin sulfate synthase: CHSY1 (105528499), CHSY3 (105540520).
